One subsystem of EMBL GEMs Bacillus clausii KSM K16, a genome-scale metabolic model of Bacillus clausii KSM K16: 8 reactions and 12 genes.
The model file names no subsystems; reactions are grouped by the subsystem or pathway that their identifiers have in BiGG, VMH, KEGG or MetaCyc, so a group may be only a fragment of its pathway.

1. Alanine glyoxylate aminotransferase  irreversible, EC 2.6.1.44
   L-Alanine + Glyoxylate <-> Glycine + Pyruvate  (cytosol)
   Genes: WP_011248131.1

2. Glycine hydroxymethyltransferase, reversible, EC 2.1.2.1
   L-Serine + 5,6,7,8-Tetrahydrofolate <-> Glycine + H2O + 5,10-Methylenetetrahydrofolate  (cytosol)
   Genes: WP_094978910.1

3. Glycerate kinase, EC 2.7.1.31
   ATP + (R)-Glycerate -> D-Glycerate 2-phosphate + ADP + H+  (cytosol)
   Genes: WP_011245600.1 or WP_081427559.1

4. Phosphoglycerate dehydrogenase, EC 1.1.1.95
   3-Phospho-D-glycerate + NAD+ -> 3-Phosphohydroxypyruvate + H+ + NADH  (cytosol)
   Genes: WP_011245083.1 or WP_011246686.1

5. Phosphoserine transaminase, EC 2.6.1.52
   3-Phosphohydroxypyruvate + L-Glutamate -> 2-Oxoglutarate + O-Phospho-L-serine  (cytosol)
   Genes: WP_011246375.1

6. Phosphoserine phosphatase (L-serine), EC 3.1.3.3
   H2O + O-Phospho-L-serine -> Phosphate + L-Serine  (cytosol)
   Genes: WP_081427563.1

7. L-serine deaminase, EC 4.3.1.19
   L-Serine -> Ammonium + Pyruvate  (cytosol)
   Genes: WP_011246033.1 or (WP_011247149.1 and WP_011247150.1)

8. D-serine deaminase, EC 4.3.1.18
   D-Serine -> Ammonium + Pyruvate  (cytosol)
   Genes: WP_011246797.1

Genes: WP_011248131.1, WP_094978910.1, WP_011245600.1, WP_081427559.1, WP_011245083.1, WP_011246686.1, WP_011246375.1, WP_081427563.1, WP_011246797.1, WP_011246033.1, WP_011247149.1, WP_011247150.1

Subsystem: Glycine and Serine Metabolism